One subsystem of SRR9275342.asm1 (Gibbons-Lab/2021_microbiome_course_data), a genome-scale metabolic model of an organism or community that the file does not name: 6 reactions and 4 genes.
The model file names no subsystems; reactions are grouped by the subsystem or pathway that their identifiers have in BiGG, VMH, KEGG or MetaCyc, so a group may be only a fragment of its pathway.

1. CELBt2
   Cellobiose [extracellular space] + H+ [extracellular space] → Cellobiose [cytosol] + H+ [cytosol]
   Genes: k141_13_52

2. GALt2_3
   Beta D-Galactose [extracellular space] + H+ [extracellular space] → Beta D-Galactose [cytosol] + H+ [cytosol]
   Genes: k141_13_52

3. GLCAt2
   Alpha D-glucose [extracellular space] + H+ [extracellular space] → Alpha D-glucose [cytosol] + H+ [cytosol]
   Genes: k141_13_52

4. NAt6
   H+ [extracellular space] + Sodium [extracellular space] → H+ [cytosol] + Sodium [cytosol]
   Genes: k141_30_120

5. D sorbitol transport in via proton symport
   H+ [extracellular space] + D-Sorbitol [extracellular space] → H+ [cytosol] + D-Sorbitol [cytosol]
   Genes: k141_13_42 or k141_13_52
   MetaNetX MNXR104291

6. XANt3
   Uracil [extracellular space] + Xanthine [extracellular space] → Uracil [cytosol] + Xanthine [cytosol]
   Genes: k141_30_287

Subsystem: Secondary transporters